Keratan sulfate biosynthesis in Homo sapiens
Subsystem of blankName (saracardoso/Metabolic_Models), a genome-scale metabolic model of Homo sapiens. It holds 59 reactions and 22 genes.

1. MAR07335, EC 2.4.99.6
   CMP-N-acetylneuraminate + l2fn2m2masn → CMP + H+ + keratan sulfate I biosynthesis, precursor 1  (Golgi apparatus)
   Genes: ST3GAL4 or ST3GAL3

2. MAR07336
   keratan sulfate I biosynthesis, precursor 1 + UDP-N-acetylglucosamine → H+ + keratan sulfate I biosynthesis, precursor 2 + UDP  (Golgi apparatus)
   Genes: B3GNT7 or B3GNT2 or B4GAT1 or QTGAL or B3GNT4 or B3GNT8 or B3GNT3

3. MAR07337
   keratan sulfate I biosynthesis, precursor 2 + UDP-galactose → H+ + keratan sulfate I biosynthesis, precursor 3 + UDP  (Golgi apparatus)
   Genes: B4GALT1 or B4GALT2 or B4GALT5 or B4GALT3

4. MAR07338
   keratan sulfate I biosynthesis, precursor 3 + UDP-N-acetylglucosamine → H+ + keratan sulfate I biosynthesis, precursor 4 + UDP  (Golgi apparatus)
   Genes: B3GNT7 or B3GNT2 or B4GAT1 or QTGAL or B3GNT4 or B3GNT8 or B3GNT3

5. MAR07339, EC 2.8.2.-
   keratan sulfate I biosynthesis, precursor 4 + PAPS → H+ + keratan sulfate I biosynthesis, precursor 5 + PAP  (Golgi apparatus)
   Genes: CHST5 or CHST4 or CHST2 or CHST6

6. MAR07340
   keratan sulfate I biosynthesis, precursor 5 + UDP-galactose → H+ + keratan sulfate I biosynthesis, precursor 6 + UDP  (Golgi apparatus)
   Genes: B4GALT1 or B4GALT2 or B4GALT5 or B4GALT3

7. MAR07341
   keratan sulfate I biosynthesis, precursor 6 + UDP-N-acetylglucosamine → H+ + keratan sulfate I biosynthesis, precursor 7 + UDP  (Golgi apparatus)
   Genes: B3GNT7 or B3GNT2 or B4GAT1 or QTGAL or B3GNT4 or B3GNT8 or B3GNT3

8. MAR07342, EC 2.8.2.-
   keratan sulfate I biosynthesis, precursor 7 + PAPS → H+ + keratan sulfate I biosynthesis, precursor 8 + PAP  (Golgi apparatus)
   Genes: CHST5 or CHST4 or CHST2 or CHST6

9. MAR07343
   keratan sulfate I biosynthesis, precursor 8 + UDP-galactose → H+ + keratan sulfate I biosynthesis, precursor 9 + UDP  (Golgi apparatus)
   Genes: B4GALT1 or B4GALT2 or B4GALT5 or B4GALT3

10. MAR07344
   keratan sulfate I biosynthesis, precursor 9 + UDP-N-acetylglucosamine → H+ + keratan sulfate I biosynthesis, precursor 10 + UDP  (Golgi apparatus)
   Genes: B3GNT7 or B3GNT2 or B4GAT1 or QTGAL or B3GNT4 or B3GNT8 or B3GNT3

11. MAR07345, EC 2.8.2.-
   keratan sulfate I biosynthesis, precursor 10 + PAPS → H+ + keratan sulfate I biosynthesis, precursor 11 + PAP  (Golgi apparatus)
   Genes: CHST5 or CHST4 or CHST2 or CHST6

12. MAR07346
   keratan sulfate I biosynthesis, precursor 11 + UDP-galactose → H+ + keratan sulfate I biosynthesis, precursor 12 + UDP  (Golgi apparatus)
   Genes: B4GALT1 or B4GALT2 or B4GALT5 or B4GALT3

13. MAR07347
   keratan sulfate I biosynthesis, precursor 12 + UDP-N-acetylglucosamine → H+ + keratan sulfate I biosynthesis, precursor 13 + UDP  (Golgi apparatus)
   Genes: B3GNT7 or B3GNT2 or B4GAT1 or QTGAL or B3GNT4 or B3GNT8 or B3GNT3

14. MAR07348, EC 2.8.2.-
   keratan sulfate I biosynthesis, precursor 13 + PAPS → H+ + keratan sulfate I biosynthesis, precursor 14 + PAP  (Golgi apparatus)
   Genes: CHST5 or CHST4 or CHST2 or CHST6

15. MAR07349
   keratan sulfate I biosynthesis, precursor 14 + UDP-galactose → H+ + keratan sulfate I biosynthesis, precursor 15 + UDP  (Golgi apparatus)
   Genes: B4GALT1 or B4GALT2 or B4GALT5 or B4GALT3

16. MAR07350
   keratan sulfate I biosynthesis, precursor 15 + UDP-N-acetylglucosamine → H+ + keratan sulfate I biosynthesis, precursor 16 + UDP  (Golgi apparatus)
   Genes: B3GNT7 or B3GNT2 or B4GAT1 or QTGAL or B3GNT4 or B3GNT8 or B3GNT3

17. MAR07351, EC 2.8.2.-
   keratan sulfate I biosynthesis, precursor 16 + PAPS → H+ + keratan sulfate I biosynthesis, precursor 17 + PAP  (Golgi apparatus)
   Genes: CHST5 or CHST4 or CHST2 or CHST6

18. MAR07352
   keratan sulfate I biosynthesis, precursor 17 + UDP-galactose → H+ + keratan sulfate I biosynthesis, precursor 18 + UDP  (Golgi apparatus)
   Genes: B4GALT1 or B4GALT2 or B4GALT5 or B4GALT3

19. MAR07353
   keratan sulfate I biosynthesis, precursor 18 + UDP-N-acetylglucosamine → H+ + keratan sulfate I biosynthesis, precursor 19 + UDP  (Golgi apparatus)
   Genes: B3GNT7 or B3GNT2 or B4GAT1 or QTGAL or B3GNT4 or B3GNT8 or B3GNT3

20. MAR07354, EC 2.8.2.-
   keratan sulfate I biosynthesis, precursor 19 + PAPS → H+ + keratan sulfate I biosynthesis, precursor 20 + PAP  (Golgi apparatus)
   Genes: CHST5 or CHST4 or CHST2 or CHST6

21. MAR07355
   keratan sulfate I biosynthesis, precursor 20 + UDP-galactose → H+ + keratan sulfate I biosynthesis, precursor 21 + UDP  (Golgi apparatus)
   Genes: B4GALT1 or B4GALT2 or B4GALT5 or B4GALT3

22. MAR07356
   keratan sulfate I biosynthesis, precursor 21 + UDP-N-acetylglucosamine → H+ + keratan sulfate I biosynthesis, precursor 22 + UDP  (Golgi apparatus)
   Genes: B3GNT7 or B3GNT2 or B4GAT1 or QTGAL or B3GNT4 or B3GNT8 or B3GNT3

23. MAR07357, EC 2.8.2.-
   keratan sulfate I biosynthesis, precursor 22 + PAPS → H+ + keratan sulfate I biosynthesis, precursor 23 + PAP  (Golgi apparatus)
   Genes: CHST5 or CHST4 or CHST2 or CHST6

24. MAR07358
   keratan sulfate I biosynthesis, precursor 23 + UDP-galactose → H+ + keratan sulfate I biosynthesis, precursor 24 + UDP  (Golgi apparatus)
   Genes: B4GALT1 or B4GALT2 or B4GALT5 or B4GALT3

25. MAR07359
   keratan sulfate I biosynthesis, precursor 24 + UDP-N-acetylglucosamine → H+ + keratan sulfate I biosynthesis, precursor 25 + UDP  (Golgi apparatus)
   Genes: B3GNT7 or B3GNT2 or B4GAT1 or QTGAL or B3GNT4 or B3GNT8 or B3GNT3

26. MAR07360, EC 2.8.2.-
   keratan sulfate I biosynthesis, precursor 25 + PAPS → H+ + keratan sulfate I biosynthesis, precursor 26 + PAP  (Golgi apparatus)
   Genes: CHST5 or CHST4 or CHST2 or CHST6

27. MAR07361
   keratan sulfate I biosynthesis, precursor 26 + UDP-galactose → H+ + keratan sulfate I biosynthesis, precursor 27 + UDP  (Golgi apparatus)
   Genes: B4GALT1 or B4GALT2 or B4GALT5 or B4GALT3

28. MAR07362
   keratan sulfate I biosynthesis, precursor 27 + UDP-N-acetylglucosamine → H+ + keratan sulfate I biosynthesis, precursor 28 + UDP  (Golgi apparatus)
   Genes: B3GNT7 or B3GNT2 or B4GAT1 or QTGAL or B3GNT4 or B3GNT8 or B3GNT3

29. MAR07363, EC 2.8.2.-
   keratan sulfate I biosynthesis, precursor 28 + PAPS → H+ + keratan sulfate I biosynthesis, precursor 29 + PAP  (Golgi apparatus)
   Genes: CHST5 or CHST4 or CHST2 or CHST6

30. MAR07364
   keratan sulfate I biosynthesis, precursor 29 + UDP-galactose → H+ + keratan sulfate I biosynthesis, precursor 30 + UDP  (Golgi apparatus)
   Genes: B4GALT1 or B4GALT2 or B4GALT5 or B4GALT3

31. MAR07365
   keratan sulfate I biosynthesis, precursor 30 + UDP-N-acetylglucosamine → H+ + keratan sulfate I biosynthesis, precursor 31 + UDP  (Golgi apparatus)
   Genes: B3GNT7 or B3GNT2 or B4GAT1 or QTGAL or B3GNT4 or B3GNT8 or B3GNT3

32. MAR07366, EC 2.8.2.-
   keratan sulfate I biosynthesis, precursor 31 + PAPS → H+ + keratan sulfate I biosynthesis, precursor 32 + PAP  (Golgi apparatus)
   Genes: CHST5 or CHST4 or CHST2 or CHST6

33. MAR07367
   keratan sulfate I biosynthesis, precursor 32 + UDP-galactose → H+ + keratan sulfate I biosynthesis, precursor 33 + UDP  (Golgi apparatus)
   Genes: B4GALT1 or B4GALT2 or B4GALT5 or B4GALT3

34. MAR07368
   keratan sulfate I biosynthesis, precursor 33 + UDP-N-acetylglucosamine → H+ + keratan sulfate I biosynthesis, precursor 34 + UDP  (Golgi apparatus)
   Genes: B3GNT7 or B3GNT2 or B4GAT1 or QTGAL or B3GNT4 or B3GNT8 or B3GNT3

35. MAR07369, EC 2.8.2.-
   keratan sulfate I biosynthesis, precursor 34 + PAPS → H+ + keratan sulfate I biosynthesis, precursor 35 + PAP  (Golgi apparatus)
   Genes: CHST5 or CHST4 or CHST2 or CHST6

36. MAR07370
   keratan sulfate I biosynthesis, precursor 35 + UDP-galactose → H+ + keratan sulfate I biosynthesis, precursor 36 + UDP  (Golgi apparatus)
   Genes: B4GALT1 or B4GALT2 or B4GALT5 or B4GALT3

37. MAR07371, EC 2.8.2.17, 2.8.2.21
   keratan sulfate I biosynthesis, precursor 36 + PAPS → H+ + keratan sulfate I + PAP  (Golgi apparatus)
   Genes: CHST3 or CHST7 or CHST1

38. MAR07442, EC 2.4.99.4
   CMP-N-acetylneuraminate + core 2 → CMP + H+ + keratan sulfate II biosynthesis, precursor 1  (Golgi apparatus)
   Genes: ST3GAL1 or ST3GAL4 or ST3GAL2

39. MAR07443
   keratan sulfate II biosynthesis, precursor 1 + UDP-galactose → H+ + keratan sulfate II biosynthesis, precursor 2 + UDP  (Golgi apparatus)
   Genes: B4GALT1 or B4GALT2 or B4GALT5 or B4GALT3

40. MAR07444
   keratan sulfate II biosynthesis, precursor 2 + UDP-N-acetylglucosamine → H+ + keratan sulfate II biosynthesis, precursor 3 + UDP  (Golgi apparatus)
   Genes: B3GNT7 or B3GNT2 or B4GAT1 or QTGAL or B3GNT4 or B3GNT8 or B3GNT3

41. MAR07445
   keratan sulfate II biosynthesis, precursor 3 + UDP-galactose → H+ + keratan sulfate II biosynthesis, precursor 4 + UDP  (Golgi apparatus)
   Genes: B4GALT1 or B4GALT2 or B4GALT5 or B4GALT3

42. MAR07446
   keratan sulfate II biosynthesis, precursor 4 + UDP-N-acetylglucosamine → H+ + keratan sulfate II biosynthesis, precursor 5 + UDP  (Golgi apparatus)
   Genes: B3GNT7 or B3GNT2 or B4GAT1 or QTGAL or B3GNT4 or B3GNT8 or B3GNT3

43. MAR07447, EC 2.8.2.-
   keratan sulfate II biosynthesis, precursor 5 + PAPS → H+ + keratan sulfate II biosynthesis, precursor 6 + PAP  (Golgi apparatus)
   Genes: CHST5 or CHST4 or CHST2 or CHST6

44. MAR07448
   keratan sulfate II biosynthesis, precursor 6 + UDP-galactose → H+ + keratan sulfate II biosynthesis, precursor 7 + UDP  (Golgi apparatus)
   Genes: B4GALT1 or B4GALT2 or B4GALT5 or B4GALT3

45. MAR07449
   keratan sulfate II biosynthesis, precursor 7 + UDP-N-acetylglucosamine → H+ + keratan sulfate II biosynthesis, precursor 8 + UDP  (Golgi apparatus)
   Genes: B3GNT7 or B3GNT2 or B4GAT1 or QTGAL or B3GNT4 or B3GNT8 or B3GNT3

46. MAR07450, EC 2.8.2.-
   keratan sulfate II biosynthesis, precursor 8 + PAPS → H+ + keratan sulfate II biosynthesis, precursor 9 + PAP  (Golgi apparatus)
   Genes: CHST5 or CHST4 or CHST2 or CHST6

47. MAR07451
   keratan sulfate II biosynthesis, precursor 9 + UDP-galactose → H+ + keratan sulfate II biosynthesis, precursor 10 + UDP  (Golgi apparatus)
   Genes: B4GALT1 or B4GALT2 or B4GALT5 or B4GALT3

48. MAR07452, EC 2.8.2.17, 2.8.2.21
   keratan sulfate II biosynthesis, precursor 10 + PAPS → H+ + keratan sulfate II (core 2-linked) + PAP  (Golgi apparatus)
   Genes: CHST3 or CHST7 or CHST1

49. MAR07471
   core 4 + 2 UDP-galactose → 2 H+ + keratan sulfate II (core 4-linked), biosynthesis, precursor 1 + 2 UDP  (Golgi apparatus)
   Genes: B4GALT1 or B4GALT2 or B4GALT5 or B4GALT3

50. MAR07472, EC 2.4.99.4
   CMP-N-acetylneuraminate + keratan sulfate II (core 4-linked), biosynthesis, precursor 1 → CMP + H+ + keratan sulfate II (core 4-linked), biosynthesis, precursor 2  (Golgi apparatus)
   Genes: ST3GAL1 or ST3GAL4 or ST3GAL2

51. MAR07473
   keratan sulfate II (core 4-linked), biosynthesis, precursor 2 + UDP-N-acetylglucosamine → H+ + keratan sulfate II (core 4-linked), biosynthesis, precursor 3 + UDP  (Golgi apparatus)
   Genes: B3GNT7 or B3GNT2 or B4GAT1 or QTGAL or B3GNT4 or B3GNT8 or B3GNT3

52. MAR07474
   keratan sulfate II (core 4-linked), biosynthesis, precursor 3 + UDP-galactose → H+ + keratan sulfate II (core 4-linked), biosynthesis, precursor 4 + UDP  (Golgi apparatus)
   Genes: B4GALT1 or B4GALT2 or B4GALT5 or B4GALT3

53. MAR07475
   keratan sulfate II (core 4-linked), biosynthesis, precursor 4 + UDP-N-acetylglucosamine → H+ + keratan sulfate II (core 4-linked), biosynthesis, precursor 5 + UDP  (Golgi apparatus)
   Genes: B3GNT7 or B3GNT2 or B4GAT1 or QTGAL or B3GNT4 or B3GNT8 or B3GNT3

54. MAR07476, EC 2.8.2.-
   keratan sulfate II (core 4-linked), biosynthesis, precursor 5 + PAPS → H+ + keratan sulfate II (core 4-linked), biosynthesis, precursor 6 + PAP  (Golgi apparatus)
   Genes: CHST5 or CHST4 or CHST2 or CHST6

55. MAR07477
   keratan sulfate II (core 4-linked), biosynthesis, precursor 6 + UDP-galactose → H+ + keratan sulfate II (core 4-linked), biosynthesis, precursor 7 + UDP  (Golgi apparatus)
   Genes: B4GALT1 or B4GALT2 or B4GALT5 or B4GALT3

56. MAR07478
   keratan sulfate II (core 4-linked), biosynthesis, precursor 7 + UDP-N-acetylglucosamine → H+ + keratan sulfate II (core 4-linked), biosynthesis, precursor 8 + UDP  (Golgi apparatus)
   Genes: B3GNT7 or B3GNT2 or B4GAT1 or QTGAL or B3GNT4 or B3GNT8 or B3GNT3

57. MAR07479, EC 2.8.2.-
   keratan sulfate II (core 4-linked), biosynthesis, precursor 8 + PAPS → H+ + keratan sulfate II (core 4-linked), biosynthesis, precursor 9 + PAP  (Golgi apparatus)
   Genes: CHST5 or CHST4 or CHST2 or CHST6

58. MAR07480
   keratan sulfate II (core 4-linked), biosynthesis, precursor 9 + UDP-galactose → H+ + keratan sulfate II (core 4-linked), biosynthesis, precursor 10 + UDP  (Golgi apparatus)
   Genes: B4GALT1 or B4GALT2 or B4GALT5 or B4GALT3

59. MAR07481, EC 2.8.2.17, 2.8.2.21
   keratan sulfate II (core 4-linked), biosynthesis, precursor 10 + PAPS → H+ + keratan sulfate II (core 4-linked) + PAP  (Golgi apparatus)
   Genes: CHST3 or CHST7 or CHST1

Genes: ST3GAL4, ST3GAL3, B3GNT7, B3GNT2, B4GAT1, QTGAL, B3GNT4, B3GNT8, B3GNT3, B4GALT1, B4GALT2, B4GALT5, B4GALT3, CHST5, CHST4, CHST2, CHST6, CHST3, CHST7, CHST1, ST3GAL1, ST3GAL2